Path2Models BMID000000141768: Methane metabolism
Organism: Prevotella melaninogenica (strain ATCC 25845 / DSM 7089 / JCM 6325 / VPI 2381 / B282)
23 reactions and 38 genes.
The model assigns no subsystems; reactions are grouped by the KEGG pathway of their KEGG reaction, so a group may be only a fragment of its pathway. Arrows are two-way because the pipeline did not curate directions.

1. D-fructose-1,6-bisphosphate D-glyceraldehyde-3-phosphate-lyase (glycerone-phosphate-forming), EC 4.1.2.13
   D-fructofuranose 1,6-bisphosphate(4-) <-> D-glyceraldehyde 3-phosphate + glycerone phosphate  (intracellular)
   Genes: HMPREF0659_RS01945 or MetaCyc_GH7V_380_MONOMER
   KEGG R01068, R01070

2. ATP:D-fructose-6-phosphate 1-phosphotransferase, EC 2.7.1.11
   H(+) + D-fructofuranose 1,6-bisphosphate(4-) + ADP <-> ATP + beta-D-fructofuranose 6-phosphate(2-)  (intracellular)
   Genes: pfkA or HMPREF0659_RS07605 or MetaCyc_GH7V_1478_MONOMER
   KEGG R00756, R04779

3. D-Fructose-1,6-bisphosphate 1-phosphohydrolase, EC 3.1.3.11
   H2O + D-fructofuranose 1,6-bisphosphate(4-) <-> beta-D-fructofuranose 6-phosphate(2-) + phosphate  (intracellular)
   Genes: HMPREF0659_RS07605 or pfkA or MetaCyc_GH7V_1504_MONOMER
   KEGG R00762, R04780

4. (S)-malate:NAD+ oxidoreductase, EC 1.1.1.299, 1.1.1.37, 1.1.1.38
   H(+) + NADH(2-) + oxaloacetate <-> NAD(+) + (S)-malate  (intracellular)
   Genes: HMPREF0659_RS01450 or MetaCyc_GH7V_284_MONOMER
   KEGG R00342

5. (S)-Malate:CoA ligase (ADP-forming), EC 6.2.1.9
   CoA + ATP + (S)-malate <-> (S)-malyl-CoA + ADP + phosphate  (intracellular)
   Genes: MetaCyc_GH7V_757_MONOMER
   KEGG R01256

6. (3S)-3-carboxy-3-hydroxypropanoyl-CoA glyoxylate-lyase (acetyl-CoA-forming), EC 4.1.3.24
   acetyl-CoA(4-) + glyoxylate <-> (S)-malyl-CoA  (intracellular)
   KEGG R00473

7. 3-Phospho-D-glycerate:NAD+ 2-oxidoreductase, EC 1.1.1.95
   H(+) + NADH(2-) + 3-phospho-hydroxypyruvate <-> 3-phospho-D-glycerate + NAD(+)  (intracellular)
   Genes: HMPREF0659_RS09135 or MetaCyc_GH7V_2296_MONOMER
   KEGG R01513

8. 2-Phospho-D-glycerate 2,3-phosphomutase, EC 5.4.2.1, 5.4.2.4
   3-phospho-D-glycerate <-> 2-phospho-D-glycerate  (intracellular)
   Genes: gpmI or HMPREF0659_RS07290 or MetaCyc_GH7V_1443_MONOMER or MetaCyc_GH7V_190_MONOMER
   KEGG R01518

9. 2-phospho-D-glycerate hydro-lyase (phosphoenolpyruvate-forming), EC 4.2.1.11
   H2O + phosphoenolpyruvate <-> 2-phospho-D-glycerate  (intracellular)
   Genes: eno or MetaCyc_GH7V_774_MONOMER
   KEGG R00658

10. ATP:(R)-glycerate 2-phosphotransferase, EC 2.7.1.165, 2.7.1.31
   H(+) + 2-phospho-D-glycerate + ADP <-> D-glycerate + ATP  (intracellular)
   Genes: MetaCyc_GH7V_837_MONOMER
   KEGG R08572

11. D-Glycerate:NAD+ 2-oxidoreductase, EC 1.1.1.26, 1.1.1.29, 1.1.1.79, 1.1.1.81
   H(+) + NADH(2-) + 3-hydroxypyruvate <-> D-glycerate + NAD(+)  (intracellular)
   Genes: HMPREF0659_RS11645 or MetaCyc_GH7V_2296_MONOMER
   KEGG R01388

12. 3-Phosphoserine:2-oxoglutarate aminotransferase, EC 2.6.1.52
   2-oxoglutarate + O-phospho-L-serine <-> 3-phospho-hydroxypyruvate + L-glutamate  (intracellular)
   Genes: serC or MetaCyc_GH7V_1806_MONOMER
   KEGG R04173

13. O-phospho-L-serine phosphohydrolase, EC 3.1.3.2, 3.1.3.26, 3.1.3.3, 3.1.3.8
   H2O + O-phospho-L-serine <-> L-serine + phosphate  (intracellular)
   Genes: serB or MetaCyc_GH7V_607_MONOMER
   KEGG R00582

14. 5,10-Methylenetetrahydrofolate:glycine hydroxymethyltransferase, EC 2.1.2.1
   (6R)-5,10-methylenetetrahydrofolate + H2O + glycine <-> L-serine + (6S)-5,6,7,8-tetrahydrofolate  (intracellular)
   Genes: glyA or gcvT or MetaCyc_GH7V_623_MONOMER
   KEGG R00945

15. 5,10-methylenetetrahydromethanopterin:glycine hydroxymethyltransferase, EC 2.1.2.-, 2.1.2.1
   H2O + glycine + 5,10-methylenetetrahydromethanopterin(3-) <-> L-serine + 5,6,7,8-tetrahydromethanopterin(3-)  (intracellular)
   Genes: glyA
   KEGG R09099

16. L-Serine:glyoxylate aminotransferase, EC 2.6.1.45
   L-serine + glyoxylate <-> glycine + 3-hydroxypyruvate  (intracellular)
   Genes: glyA
   KEGG R00588

17. acetyl-CoA:phosphate acetyltransferase, EC 2.3.1.8
   CoA + acetyl phosphate(2-) <-> acetyl-CoA(4-) + phosphate  (intracellular)
   Genes: pta or MetaCyc_GH7V_1208_MONOMER
   KEGG R00230

18. Acetate:CoA ligase (AMP-forming), EC 6.2.1.1
   diphosphate(3-) + AMP + acetyl-CoA(4-) <-> CoA + acetate + ATP  (intracellular)
   Genes: HMPREF0659_RS06035
   KEGG R00235

19. ATP:acetate phosphotransferase, EC 2.7.2.1, 2.7.2.15
   acetyl phosphate(2-) + ADP <-> acetate + ATP  (intracellular)
   Genes: HMPREF0659_RS06120 or MetaCyc_GH7V_1209_MONOMER
   KEGG R00315

20. pyruvate:ferredoxin 2-oxidoreductase (CoA-acetylating), EC 1.2.7.-, 1.2.7.1
   H(+) + CO(2) + reduced ferredoxin + acetyl-CoA(4-) <-> CoA + oxidized ferredoxin + pyruvate  (intracellular)
   Genes: lpdA or pflB or nifJ or MetaCyc_GH7V_560_MONOMER
   KEGG R01196

21. ATP:pyruvate,water phosphotransferase, EC 2.7.9.2
   H2O + pyruvate + ATP <-> 2 H(+) + AMP + phosphoenolpyruvate + phosphate  (intracellular)
   Genes: pyk or MetaCyc_GH7V_566_MONOMER
   KEGG R00199

22. phosphate:oxaloacetate carboxy-lyase (adding phosphate;phosphoenolpyruvate-forming), EC 4.1.1.31
   H(+) + oxaloacetate + phosphate <-> CO(2) + H2O + phosphoenolpyruvate  (intracellular)
   Genes: pckA
   KEGG R00345

23. S-(hydroxymethyl)glutathione synthase, EC 4.4.1.22
   formaldehyde + glutathione <-> S-(hydroxymethyl)glutathione(1-)  (intracellular)
   KEGG R06982